Fatty acid biosynthesis in Salmonella enterica subsp enterica serovar Agona str 32 A 00
Subsystem of AGORA2 Salmonella enterica subsp enterica serovar Agona str 32 A 00, a genome-scale metabolic model of Salmonella enterica subsp enterica serovar Agona str 32 A 00, version 2.01. It holds 3 reactions and 2 genes.

1. 3-Hydroxy-OPC4-CoA :NAD+ Oxidoreductase
   3-Hydroxy-OPC4-CoA + NAD+ ⇌ 3-Oxo-OPC4-CoA + H+ + NADH  (cytosol)
   Genes: SA32_RS21890 or SA32_RS16975

2. 3-Hydroxy-OPC6-CoA:NAD+ Oxidoreductase
   3-Hydroxy-OPC6-CoA + NAD+ ⇌ 3-Oxo-OPC6-CoA + H+ + NADH  (cytosol)
   Genes: SA32_RS16975 or SA32_RS21890

3. 3-Hydroxy-OPC8-CoA:NAD+ Oxidoreductase
   3-Hydroxy-OPC8-CoA + NAD+ ⇌ 3-Oxo-OPC8-CoA + H+ + NADH  (cytosol)
   Genes: SA32_RS21890 or SA32_RS16975

Genes: SA32_RS21890, SA32_RS16975